AGORA2 Escherichia coli 07798: Phenylalanine metabolism
Organism: Escherichia coli 07798
21 reactions and 28 genes.

1. 3-deoxy-D-arabino-heptulosonate 7-phosphate synthetase (DDPA), EC 4.1.2.15
   D-Erythrose 4-phosphate + H2O + Phosphoenolpyruvate => 2-Dehydro-3-deoxy-D-arabino-heptonate 7-phosphate + phosphate  (cytosol)
   Genes: (BE42_RS08595 or BE42_RS12760 or BE42_RS18850) and unknown genes
   MetaNetX MNXR1486

2. 3-dehydroquinate synthase (DHQS), EC 4.2.3.4
   2-Dehydro-3-deoxy-D-arabino-heptonate 7-phosphate => 3-Dehydroquinate + phosphate  (cytosol)
   Genes: BE42_RS05025 or WP_000439844.1
   MetaNetX MNXR1594

3. 3-dehydroquinate dehydratase, irreversible (DHQTi), EC 4.2.1.10
   3-Dehydroquinate => 3-Dehydroshikimate + H2O  (cytosol)
   Genes: BE42_RS12815
   MetaNetX MNXR55233

4. shikimate dehydrogenase (SHK3Dr), EC 1.1.1.25
   3-Dehydroshikimate + H+ + NADPH <=> NADP+ + Shikimate  (cytosol)
   Genes: BE42_RS05460 or BE42_RS0124445 or WP_000451233.1 or WP_000383469.1
   MetaNetX MNXR55917

5. shikimate:NAD+ 3-oxidoreductase (SHK3OR)
   NAD+ + Shikimate <=> 3-Dehydroshikimate + H+ + NADH  (cytosol)
   Genes: WP_000383469.1

6. shikimate kinase (SHKK), EC 2.7.1.71
   ATP + Shikimate => ADP + H+ + Shikimate 5-phosphate  (cytosol)
   Genes: 1005566.3.3857_1.peg
   MetaNetX MNXR4842

7. 3-phosphoshikimate 1-carboxyvinyltransferase (PSCVT), EC 2.5.1.19
   Phosphoenolpyruvate + Shikimate 5-phosphate <=> 5-O-(1-Carboxyvinyl)-3-phosphoshikimate + phosphate  (cytosol)
   Genes: 1005566.3.1165_6.peg
   MetaNetX MNXR4464

8. chorismate synthase (CHORS), EC 4.2.3.5
   5-O-(1-Carboxyvinyl)-3-phosphoshikimate => chorismate + phosphate  (cytosol)
   Genes: 1005566.3.2840_9.peg
   MetaNetX MNXR1160

9. chorismate mutase (CHORM), EC 5.4.99.5
   chorismate => Prephenate  (cytosol)
   Genes: 1005566.3.3086_10_13.peg or 1005566.3.3087_10_23.peg or 1005566.3.574_10.peg
   MetaNetX MNXR1159

10. L-arogenate aminotransferase (LAGAT)
   L-Arogenate + 2-Oxoglutarate <=> L-glutamate + Prephenate  (cytosol)
   Genes: WP_072141769.1 or BE42_RS06355

11. Phenylalanine Transaminase (PHETA1), EC 2.6.1.1, 2.6.1.42, 2.6.1.5, 2.6.1.57, 2.6.1.58, 2.6.1.9
   2-Oxoglutarate + L-phenylalanine <=> L-glutamate + keto-phenylpyruvate  (cytosol)
   Genes: 1005566.3.1185_16_21.peg or 1005566.3.1185_16_21.peg or 1005566.3.1969_21.peg or 1005566.3.2446_20.peg or 1005566.3.29_21.peg or 1005566.3.4585_16.peg
   Rhea 25155; KEGG R00694; MetaNetX MNXR102631

12. Phenylpyruvate:Oxygen Oxidoreductase (Hydroxylating, Decarboxylating) (PPOR), EC 1.13.11.27
   O2 + keto-phenylpyruvate => 2-Hydroxyphenylacetate + CO2  (cytosol)
   Genes: BE42_RS00790 or BE42_RS00790
   Rhea 31110; KEGG R01372; MetaNetX MNXR103126

13. L-arogenate:2-oxoglutarate aminotransferase (LARGNAT), EC 2.6.1.57
   L-Arogenate + Oxaloacetate <=> L-aspartate + Prephenate  (cytosol)
   Genes: 1005566.3.1185_16_21.peg or 1005566.3.1185_16_21.peg or 1005566.3.1969_21.peg or 1005566.3.2446_20.peg or 1005566.3.29_21.peg or 1005566.3.4585_16.peg
   MetaNetX MNXR8691

14. prephenate dehydratase (PPNDH), EC 4.2.1.51
   H+ + Prephenate => CO2 + H2O + keto-phenylpyruvate  (cytosol)
   Genes: 1005566.3.3086_10_13.peg
   MetaNetX MNXR4404

15. L-quinate:NADP+ 3-oxidoreductase (QUI3OR)
   NADP+ + Quinate <=> 3-Dehydroquinate + H+ + NADPH  (cytosol)
   Genes: WP_000383469.1

16. Quinate:NAD+ 5-oxidoreductase (QUI5OR)
   NAD+ + Quinate <=> 3-Dehydroquinate + H+ + NADH  (cytosol)
   Genes: WP_000383469.1

17. Phenylacetate Coenzyme A Ligase (PACCOAL), EC 6.2.1.30
   ATP + CoA + phenylacetate => AMP + phenylacetyl-CoA(4-) + Diphosphate  (cytosol)
   Rhea 20959; KEGG R02539; MetaNetX MNXR102315

18. predicted multicomponent oxygenase/reductase subunit for phenylacetic acid degradation (PHACOAO), EC 1.14.13.149
   H2O + O2 + phenylacetyl-CoA(4-) => cis-dihydrodiol derivative of phenylacetyl-CoA  (cytosol)

19. Beta-ketoadipyl-CoA thiolase (KACOAT2), EC 2.3.1.16
   CoA + cis-dihydrodiol derivative of phenylacetyl-CoA + H2O => Acetyl-CoA + 3-hydroxyadipyl-CoA  (cytosol)

20. L-Phenylalanine Carboxy-Lyase (PHYCBOXL), EC 4.1.1.28, 4.1.1.53
   H+ + L-phenylalanine => CO2 + 2-phenylethanamine  (cytosol)
   Genes: BE42_RS02140 or WP_001005579.1
   Rhea 19720; KEGG R00699; MetaNetX MNXR102650

21. L-Phenylalanine ammonia-lyase (PhAL)
   L-phenylalanine <=> trans-Cinnamate + Ammonium  (cytosol)
   Genes: WP_001357825.1 or BE42_RS19020